One subsystem of AGORA2 Stenotrophomonas maltophilia EPM1, a genome-scale metabolic model of Stenotrophomonas maltophilia EPM1, version 2.01: 4 reactions and 6 genes.

1. Adenine Phosphoribosyltransferase, EC 2.4.2.7, 2.4.2.8
   Adenine + 5-Phospho-alpha-D-ribose 1-diphosphate => AMP + Diphosphate  (cytosol)
   Genes: EPM1_RS12065 or WP_005413028.1

2. Guanine Phosphoribosyltransferase, EC 2.4.2.22, 2.4.2.7, 2.4.2.8
   Guanine + 5-Phospho-alpha-D-ribose 1-diphosphate => GMP + Diphosphate  (cytosol)
   Genes: EPM1_RS05145 or K7574_RS15360

3. Hypoxanthine Phosphoribosyltransferase (Hypoxanthine), EC 2.4.2.8
   Hypoxanthine + 5-Phospho-alpha-D-ribose 1-diphosphate => IMP + Diphosphate  (cytosol)
   Genes: K7574_RS15360 or EPM1_RS05145

4. uracil phosphoribosyltransferase, EC 2.4.2.9
   5-Phospho-alpha-D-ribose 1-diphosphate + uracil => Diphosphate + UMP  (cytosol)
   Genes: unknown gene and (EPM1_RS12370 or WP_005412988.1)

Subsystem: Nucleotide salvage pathway